pyrimidine deoxyribonucleotides de novo biosynthesis I in an organism or community that the file does not name
Subsystem of IAI1 (AuReMe/MeneVal), a genome-scale metabolic model of an organism or community that the file does not name. It holds 9 reactions and 14 genes.

- H2O + CTP → phosphate + CDP + H+ in the cytosol. CTP diphosphohydrolase, encoded by ECIAI1_3087.
- CDP + a reduced thioredoxin → dCDP + an oxidized thioredoxin + H2O in the cytosol. ribonucleoside-diphosphate reductase 2, encoded by (ECIAI1_2313) or (ECIAI1_2771) or (ECIAI1_2772) or (ECIAI1_2312) or (ECIAI1_2893).
- dCDP + ATP → dCTP + ADP in the cytosol. multifunctional nucleoside diphosphate kinase and apyrimidinic endonuclease and 3'-phosphodiesterase, encoded by ECIAI1_2570.
- UDP + a reduced thioredoxin → dUDP + an oxidized thioredoxin + H2O in the cytosol. ribonucleoside-diphosphate reductase 2, encoded by (ECIAI1_2771) or (ECIAI1_2312) or (ECIAI1_2772) or (ECIAI1_2313) or (ECIAI1_2893).
- dUDP + ATP → dUTP + ADP in the cytosol. multifunctional nucleoside diphosphate kinase and apyrimidinic endonuclease and 3'-phosphodiesterase, encoded by ECIAI1_2570.
- dUTP + H2O → H+ + dUMP + diphosphate in the cytosol. deoxyuridinetriphosphatase, encoded by ECIAI1_3811.
- a 5,10-methylenetetrahydrofolate + dUMP → dTMP + a 7,8-dihydrofolate in the cytosol. thymidylate synthetase, encoded by (ECIAI1_2935) or (ECIAI1_4041).
- ATP + dTMP → dTDP + ADP in the cytosol. thymidylate kinase, encoded by (ECIAI1_1133) or (ECIAI1_1079) or (ECIAI1_1115) or (ECIAI1_1132).
- dTDP + ATP → dTTP + ADP in the cytosol. multifunctional nucleoside diphosphate kinase and apyrimidinic endonuclease and 3'-phosphodiesterase, encoded by ECIAI1_2570.

Genes: ECIAI1_2313, ECIAI1_2771, ECIAI1_2772, ECIAI1_2312, ECIAI1_2893, ECIAI1_2570, ECIAI1_1133, ECIAI1_1079, ECIAI1_1115, ECIAI1_1132, ECIAI1_3811, ECIAI1_3087, ECIAI1_2935, ECIAI1_4041